Pantothenate and CoA biosynthesis in Lacticaseibacillus rhamnosus
Subsystem of Lactobacillus rhamnosus strain Lrh11 (Tjmoutinho/Lactobacillus), a genome-scale metabolic model of Lacticaseibacillus rhamnosus. It holds 10 reactions and 6 genes.
The model file names no subsystems; reactions are grouped by the subsystem or pathway that their identifiers have in BiGG, VMH, KEGG or MetaCyc, so a group may be only a fragment of its pathway.

1. CoA:apo-[acyl-carrier-protein] pantetheinephosphotransferase (rxn06023_c), EC 2.7.8.-, 2.7.8.7
   CoA + apo-ACP <-> Adenosine 3-5-bisphosphate + ACP  (cytosol)
   Genes: 47715_._148_._peg_._2610

2. ATP:pantothenate 4'-phosphotransferase (rxn12510_c), EC 2.7.1.33
   ATP + PAN <-> ADP + H+ + 4-phosphopantothenate  (cytosol)
   Genes: 47715_._148_._peg_._2473 or 47715_._148_._peg_._2473

3. (R)-4'-Phosphopantothenate:L-cysteine ligase (rxn09177_c), EC 6.3.2.5
   CTP + L-Cysteine + 4-phosphopantothenate -> PPi + CMP + 2 H+ + (R)-4'-Phosphopantothenoyl-L-cysteine  (cytosol)
   Genes: 47715_._148_._peg_._1415

4. ATP:pantothenate 4'-phosphotransferase (rxn03047_c), EC 2.7.1.33
   ATP + N-Pantothenoylcysteine <-> ADP + H+ + (R)-4'-Phosphopantothenoyl-L-cysteine  (cytosol)
   Genes: 47715_._148_._peg_._2473

5. N-[(R)-4'-Phosphopantothenoyl]-L-cysteine carboxy-lyase (rxn02341_c), EC 4.1.1.36
   H+ + (R)-4'-Phosphopantothenoyl-L-cysteine -> CO2 + Phosphopantetheine  (cytosol)
   Genes: 47715_._148_._peg_._1415 and 47715_._148_._peg_._1415

6. ATP:pantetheine-4'-phosphate adenylyltransferase (rxn02175_c), EC 2.7.7.3
   ATP + Phosphopantetheine <-> PPi + Dephospho-CoA  (cytosol)
   Genes: 47715_._148_._peg_._971

7. ATP:dephospho-CoA 3'-phosphotransferase (rxn00100_c), EC 2.7.1.24
   ATP + Dephospho-CoA -> ADP + CoA + H+  (cytosol)
   Genes: 47715_._148_._peg_._1328

8. ATP:pantothenate 4'-phosphotransferase (rxn02128_c), EC 2.7.1.33, 2.7.1.34
   ATP + Pantetheine <-> ADP + H+ + Phosphopantetheine  (cytosol)
   Genes: 47715_._148_._peg_._2473

9. (R)-4'-Phosphopantothenate:L-cysteine ligase (rxn12512_c), EC 6.3.2.5, 6.3.2.51
   ATP + L-Cysteine + 4-phosphopantothenate -> PPi + AMP + 2 H+ + (R)-4'-Phosphopantothenoyl-L-cysteine  (cytosol)
   Genes: 47715_._148_._peg_._1415

10. 5,10-Methylenetetrahydrofolate:3-methyl-2-oxobutanoate hydroxymethyltransferase (rxn00912_c), EC 2.1.2.11
   H2O + 3-Methyl-2-oxobutanoate + 5-10-Methylenetetrahydrofolate <-> Tetrahydrofolate + 2-Dehydropantoate  (cytosol)
   Genes: 47715_._148_._peg_._2149

Genes: 47715_._148_._peg_._1415, 47715_._148_._peg_._1328, 47715_._148_._peg_._971, 47715_._148_._peg_._2610, 47715_._148_._peg_._2473, 47715_._148_._peg_._2149